One subsystem of Path2Models BMID000000141170, a genome-scale metabolic model of Vibrio parahaemolyticus serotype O3:K6 (strain RIMD 2210633): 8 reactions and 8 genes.
The model assigns no subsystems; reactions are grouped by the KEGG pathway of their KEGG reaction, so a group may be only a fragment of its pathway. Arrows are two-way because the pipeline did not curate directions.

- glycerone phosphate ⇌ D-glyceraldehyde 3-phosphate in the intracellular. D-glyceraldehyde-3-phosphate aldose-ketose-isomerase (EC 5.3.1.1), encoded by tpiA [VP0239] or MetaCyc_GHK4_250_MONOMER.
- H2O + 1D-myo-inositol 4-phosphate(2-) ⇌ myo-inositol + phosphate in the intracellular. 1D-myo-Inositol 4-phosphate phosphohydrolase (EC 3.1.3.25), encoded by suhB [VP0593].
- H2O + 1D-myo-inositol 3-phosphate(2-) ⇌ myo-inositol + phosphate in the intracellular. 1D-myo-Inositol 3-phosphate phosphohydrolase (EC 3.1.3.25), encoded by suhB [VP0593] or MetaCyc_GHK4_612_MONOMER.
- H2O + 1D-myo-inositol 1-phosphate(2-) ⇌ myo-inositol + phosphate in the intracellular. 1D-myo-Inositol 1-phosphate phosphohydrolase (EC 3.1.3.25), encoded by suhB [VP0593] or MetaCyc_GHK4_612_MONOMER.
- H2O + 1-phosphatidyl-1D-myo-inositol 3,4-bisphosphate ⇌ H(+) + 1D-myo-inositol 1,4,5-trisphosphate + 1,2-diacyl-sn-glycerol in the intracellular. 1-Phosphatidyl-1D-myo-inositol-4,5-bisphosphate inositoltrisphosphohydrolase (EC 3.1.4.11), encoded by MetaCyc_GHK4_1147_MONOMER.
- beta-D-glucose 6-phosphate(2-) ⇌ 1D-myo-inositol 3-phosphate(2-) in the intracellular. 1D-myo-inositol-3-phosphate lyase (isomerizing) (EC 5.5.1.4), no gene assigned.
- CoA + 3-oxopropanoate + NAD(+) ⇌ NADH(2-) + CO(2) + acetyl-CoA(4-) in the intracellular. 3-Oxopropanoate:NAD+ oxidoreductase (decarboxylating, CoA-acetylating) (EC 1.2.1.-, 1.2.1.18, 1.2.1.27), encoded by VP_RS18185 [VPA0621] or VP_RS20545 [VPA1122] or MetaCyc_GHK4_3854_MONOMER.
- CO(2) + acetyl-CoA(4-) + NADPH ⇌ CoA + 3-oxopropanoate + NADP(+) in the intracellular. 3-Oxopropanoate:NADP+ oxidoreductase (decarboxylating, CoA-acetylating) (EC 1.2.1.-, 1.2.1.18), encoded by VP_RS18185 [VPA0621] or VP_RS20545 [VPA1122].

Genes: tpiA, MetaCyc_GHK4_250_MONOMER, VP_RS18185, VP_RS20545, MetaCyc_GHK4_3854_MONOMER, suhB, MetaCyc_GHK4_612_MONOMER, MetaCyc_GHK4_1147_MONOMER

Subsystem: Inositol phosphate metabolism